bin3.mdl (vicru93/Community-scale-metabolic-modelling-in-AD): Exchange and demand reactions
Organism: an organism or community that the file does not name
89 reactions.

Boundary reactions, extracellular space, both ways: L-Leucine; Phosphate; AMP; Cl-; n-Butanol; Ca2+; GMP; Cd2+; Methanol; Acetate; D-Glucose; HYXN; Co2+; Acetaldehyde; gly-glu-L; Ala-Leu; XAN; CO2; Enterobactin; 5-Aminolevulinate; Thiamin; gly-asp-L; Gly-Gln; Nitrate; Calomide; Maltose; Gly-Tyr; NADP; H2S; Spermidine; Fe-enterochlin; Hg2+; ala-L-glu-L; BET; Propionate; Formate; chromate; fe3; Gly-Met; CoA; gly-pro-L; Gly-Phe; Sulfate; L-Tryptophan; O2; Putrescine; L-Lysine; Ala-His; H2O; Zn2+; D-Lactate; gly-asn-L; Gly-Cys; K+; NH3; L-Proline; Uracil; H2; Ornithine; Tetrathionate; Mg; H2S2O3; Cys-Gly; Ni2+; S-Adenosyl-L-methionine; Citrate; L-alanylglycine; Cu2+; L-Valine; GLCN; ala-L-asp-L; Riboflavin; met-L-ala-L; Pb; Sulfite; Gly-Leu; Cbl; Pyruvate; Ala-Gln; Na+; L-Isoleucine; Mn2+; Vitamin B12; ala-L-Thr-L; Folate; H+; L-Histidine.

Boundary reactions, cytosol, leaves the system: Biomass; glycogen(n-1).